One subsystem of Phenylobacterium-zucineum (paromita98/RECONSTRUCTION-OF-GENOME-SCALE-METABOLIC-MODEL), a genome-scale metabolic model of Phenylobacterium zucineum: 16 reactions and 13 genes.

- 2 Acetyl-CoA <-> CoA + Acetoacetyl-CoA in the cytosol. Acetyl-CoA:acetyl-CoA C-acetyltransferase (EC 2.3.1.9), encoded by NC_011144_1_1249111_1247864 or NC_011144_1_2245783_2244569 or NC_011144_1_2677146_2675965 or NC_011144_1_2871891_2870728 or NC_011144_1_3651534_3652730 or NC_011144_1_438655_439815 or NC_011144_1_840349_839177.
- H+ + NADPH + Acetoacetyl-CoA -> NADP + (R)-3-Hydroxybutanoyl-CoA in the cytosol. (R)-3-Hydroxybutanoyl-CoA:NADP+ oxidoreductase (EC 1.1.1.36), encoded by NC_011144_1_3649511_3651433.
- (R)-3-Hydroxybutanoyl-CoA <-> H2O + Crotonyl-CoA in the cytosol. (3R)-3-Hydroxybutanoyl-CoA hydro-lyase (EC 4.2.1.150), no gene assigned.
- (S)-3-Hydroxybutyryl-CoA <-> H2O + Crotonyl-CoA in the cytosol. (S)-3-Hydroxybutanoyl-CoA hydro-lyase (EC 4.2.1.150), no gene assigned.
- H+ + H2O + Crotonyl-CoA <-> 3-Hydroxybutanoyl-CoA in the cytosol. rxn03874 (EC 4.2.1.150), no gene assigned.
- 2 H+ + NADPH + Acetoacetyl-CoA -> NADP + 3-Hydroxybutanoyl-CoA in the cytosol. (S)-3-Hydroxybutanoyl-CoA:NADP+ oxidoreductase (EC 1.1.1.36), encoded by NC_011144_1_3649511_3651433 or NC_011144_1_3580677_3581516.
- NAD + M_3_Hydroxybutyryl_CoA <-> 2 H+ + NADH + Acetoacetyl-CoA in the cytosol. 3_Hydroxybutyryl_CoA_reductase (EC 1.1.1.36), encoded by NC_011144_1_3649511_3651433.
- Acetyl-CoA + Butyryl-CoA <-> CoA + 3-Oxohexanoyl-CoA in the cytosol. butanoyl-CoA:acetyl-CoA C-butanoyltransferase (EC 2.3.1.9, 2.3.1.16), encoded by NC_011144_1_3651537_3652730 or NC_011144_1_438649_439815.
- H+ + NADPH + 3-Oxohexanoyl-CoA <-> NADP + (R)-Hydroxyhexanoyl-CoA in the cytosol. (3R)-3-Hydroxyacyl-CoA:NADP+ oxidoreductase (EC 1.1.1.36), encoded by NC_011144_1_3649511_3651433.
- ATP + CoA + L-Malate -> ADP + Phosphate + Malyl-CoA in the cytosol. (S)-Malate:CoA ligase (ADP-forming) (EC 6.2.1.9), encoded by NC_011144_1_146943_148136 and NC_011144_1_148147_149022.
- L-methylmalonyl-CoA <-> D-methylmalonyl-CoA in the cytosol. Methylmalonyl-CoA epimerase (EC 5.1.99.1), no gene assigned.
- NADP + (R)-3-Hydroxyacyl-CoA <-> H+ + NADPH + 3-Oxoacyl-CoA in the cytosol. (3R)-3-Hydroxyacyl-CoA:NADP+ oxidoreductase (EC 1.1.1.36), encoded by NC_011144_1_3649511_3651433.
- H+ + NADPH + 3-Oxodecanoyl-CoA <-> NADP + (R)-Hydroxydecanoyl-CoA in the cytosol. (3R)-3-Hydroxyacyl-CoA:NADP+ oxidoreductase (EC 1.1.1.36), encoded by NC_011144_1_3649511_3651433.
- H+ + NADPH + 3-Oxododecanoyl-CoA <-> NADP + (R)-3-Hydroxydodecanoyl-CoA in the cytosol. (R)-Hydroxyacyl-CoA:NADP oxidoreductase (EC 1.1.1.36), encoded by NC_011144_1_3649511_3651433.
- H+ + NADPH + 3-Oxotetradecanoyl-CoA <-> NADP + (R)-3-hydroxytetradecanoyl-coa in the cytosol. (3R)-3-Hydroxyacyl-CoA:NADP+ oxidoreductase (EC 1.1.1.36), encoded by NC_011144_1_3649511_3651433.
- H+ + NADPH + 3-Oxooctanoyl-CoA <-> NADP + (R)-Hydroxyoctanoyl-CoA in the cytosol. (3R)-3-Hydroxyacyl-CoA:NADP+ oxidoreductase (EC 1.1.1.36), encoded by NC_011144_1_3649511_3651433.

Subsystem: ethylmalonyl-CoA pathway